One subsystem of The Consensus Genome-Scale Metabolic Model of Yeast (hongzhonglu/digital_cell_course), a genome-scale metabolic model of Saccharomyces cerevisiae S288C: 7 reactions and 7 genes.

1. phosphoacetylglucosamine mutase, EC 5.4.2.3
   N-acetyl-D-glucosamine 6-phosphate <-> N-acetyl-alpha-D-glucosamine 1-phosphate  (cytoplasm)
   Genes: PCM1 [YEL058W]
   Evidence: PMID 8174553

2. UDP-N-acetylglucosamine diphosphorylase, EC 2.7.7.23
   H+ + N-acetyl-alpha-D-glucosamine 1-phosphate + UTP <-> diphosphate + UDP-N-acetyl-alpha-D-glucosamine  (cytoplasm)
   Genes: QRI1 [YDL103C]
   Evidence: PMID 16408321

3. phosphoglucosamine mutase, EC 5.4.2.3
   alpha-D-glucosamine 1-phosphate <-> alpha-D-glucosamine 6-phosphate  (cytoplasm)
   Genes: PCM1 [YEL058W]
   Evidence: PMID 8174553

4. glucosamine-6-phosphate deaminase
   alpha-D-glucosamine 6-phosphate + H2O -> ammonium + D-fructose 6-phosphate  (cytoplasm)
   Evidence: PMID 369615

5. NADH:ferricytochrome-b5 oxidoreductase, EC 1.6.2.2
   NADH + 2 Ferricytochrome b5 <-> H+ + NAD + 2 Ferrocytochrome b5  (endoplasmic reticulum membrane)
   Genes: CBR1 [YIL043C] or PGA3 [YML125C]
   Note: added after new annotation (PR #142)

6. NADH-cytochrome b5 reductase 1 (EC 1.6.2.2) (Microsomal cytochrome b reductase) (P35)
   NADH + 2 Ferricytochrome b5 <-> H+ + NAD + 2 Ferrocytochrome b5  (mitochondrion)
   Genes: CBR1 [YIL043C] or MCR1 [YKL150W] or PGA3 [YML125C]
   Note: added after new annotation (PR #142)

7. [1,4-(N-Acetyl-beta-D-glucosaminyl)]n glycanohydrolase, EC 3.2.1.14
   chitin + H2O <-> N-Acetyl-D-glucosamine  (cytoplasm)
   Genes: CTS2 [YDR371W] or CTS1 [YLR286C]
   Note: added after new annotation (PR #142)

Subsystem: Amino sugar and nucleotide sugar metabolism